Nostoc-punctiforme (paromita98/RECONSTRUCTION-OF-GENOME-SCALE-METABOLIC-MODEL): mannitol cycle
Organism: Nostoc punctiforme
4 reactions.

1. ATP:D-fructose 6-phosphotransferase, EC 2.7.1.4
   ATP + D-Fructose → H+ + ADP + D-fructose-6-phosphate  (cytosol)

2. ATP:D-fructose 6-phosphotransferase, EC 2.7.1.4
   ATP + D-Fructose → H+ + ADP + 6-O-phosphonato-beta-D-fructofuranose  (cytosol)

3. D-Mannitol-1-phosphate:NAD+ 5-oxidoreductase, EC 1.1.1.140
   NAD + D-mannitol-1-phosphate ⇌ H+ + NADH + 6-O-phosphonato-beta-D-fructofuranose  (cytosol)

4. ATP:D-fructose 6-phosphotransferase, EC 2.7.1.4
   ATP + FRUCTOSE → H+ + ADP + 6-O-phosphonato-beta-D-fructofuranose  (cytosol)